BiGGr 2605619_6: Glycine and Serine Metabolism
Organism: Escherichia coli O16:H48 (genome 2605619.6)
18 reactions and 20 genes.
The model file names no subsystems; reactions are grouped by the subsystem or pathway that their identifiers have in BiGG, VMH, KEGG or MetaCyc, so a group may be only a fragment of its pathway.

1. L-threonine dehydrogenase (THRD), EC 1.1.1.103
   NAD(1-) + L-threonine zwitterion => L-2-amino-3-oxobutanoic acid + hydron + NADH(2-)  (cytosol)
   Genes: KBFNKLDD_00090 or KBFNKLDD_00118

2. glycine C-acetyltransferase (GLYAT), EC 2.3.1.29, 2.3.1.37
   acetyl-CoA(4-) + glycine <=> L-2-amino-3-oxobutanoic acid + coenzyme A(4-)  (cytosol)
   Genes: KBFNKLDD_00089

3. (S)-alpha-hydroxyglutarate dehydrogenase (AHGDx), EC 1.1.1.272, 1.1.1.399, 1.1.1.
   (S)-2-hydroxyglutarate(2-) + NAD(1-) <=> 2-oxoglutarate(2-) + hydron + NADH(2-)  (cytosol)
   Genes: KBFNKLDD_00798

4. (R)-alpha-hydroxyglutarate dehydrogenase (ARHGDx)
   NAD(1-) + (R)-2-hydroxyglutarate(2-) <=> 2-oxoglutarate(2-) + hydron + NADH(2-)  (cytosol)
   Genes: KBFNKLDD_00798

5. L-serine dehydrogenase (LSERDHr), EC 1.1.1.276
   NADP(3-) + L-serine <=> L-3-oxoalanine zwitterion + hydron + NADPH(4-)  (cytosol)
   Genes: KBFNKLDD_02175

6. D-serine dehydrogenase (DSERDHr)
   NADP(3-) + D-serine <=> L-3-oxoalanine zwitterion + hydron + NADPH(4-)  (cytosol)
   Genes: KBFNKLDD_02175

7. glycerate kinase (GLYCK2), EC 2.7.1.165, 2.7.1.31
   ATP(4-) + D-glycerate => 2-phosphonato-D-glycerate(3-) + ADP(3-) + hydron  (cytosol)
   Genes: KBFNKLDD_00597

8. phospho-L-serine phosphatase (periplasmic) (PSP_Lpp), EC 3.1.3.3
   H2O + O-phosphonato-L-serine(2-) => phosphate + L-serine  (periplasm)
   Genes: KBFNKLDD_04114 or KBFNKLDD_03403

9. sarcosine oxidase (SARCOX), EC 1.5.3.1
   H2O + dioxygen + sarcosine => formaldehyde + glycine + hydrogen peroxide  (cytosol)
   Genes: KBFNKLDD_02665

10. glycine hydroxymethyltransferase, reversible (GHMT2r), EC 2.1.2.1
   L-serine + (6S)-5,6,7,8-tetrahydrofolate(2-) <=> glycine + H2O + (6R)-5,10-methylenetetrahydrofolate(2-)  (cytosol)
   Genes: KBFNKLDD_01156

11. 4-hydroxy-L-threonine aldolase (4HTHRA)
   4-hydroxy-L-threonine <=> (Z)-1,2-ethenediol + glycine  (cytosol)
   Genes: KBFNKLDD_02852

12. N-methyltryptophan oxidase (MTRPOX), EC 1.5.3.2
   3-(1H-indol-3-yl)-2-(methylamino)propanoic acid + H2O + dioxygen => formaldehyde + hydrogen peroxide + L-tryptophan zwitterion  (cytosol)
   Genes: KBFNKLDD_02665

13. phosphoglycerate dehydrogenase (PGCD), EC 1.1.1.95
   3-phosphonato-D-glycerate(3-) + NAD(1-) => 3-phosphonatooxypyruvate(3-) + hydron + NADH(2-)  (cytosol)
   Genes: KBFNKLDD_00798

14. phosphoserine transaminase (PSERT), EC 2.6.1.52
   3-phosphonatooxypyruvate(3-) + L-glutamate(1-) => 2-oxoglutarate(2-) + O-phosphonato-L-serine(2-)  (cytosol)
   Genes: KBFNKLDD_02815

15. phosphoserine phosphatase (L-serine) (PSP_L), EC 3.1.3.3
   H2O + O-phosphonato-L-serine(2-) => phosphate + L-serine  (cytosol)
   Genes: KBFNKLDD_03770

16. L-serine deaminase (SERD_L), EC 4.3.1.15, 4.3.1.17, 4.3.1.19
   L-serine => ammonium + pyruvate  (cytosol)
   Genes: KBFNKLDD_00606 or KBFNKLDD_01895 or KBFNKLDD_00914 or KBFNKLDD_04465 or KBFNKLDD_00601

17. D-serine deaminase (SERD_D), EC 4.3.1.18
   D-serine => ammonium + pyruvate  (cytosol)
   Genes: KBFNKLDD_01336

18. S-2-hydroxyglutarate oxidase (SHGO)
   (S)-2-hydroxyglutarate(2-) + dioxygen => 2-oxoglutarate(2-) + hydrogen peroxide  (cytosol)
   Genes: KBFNKLDD_01054